One subsystem of bin_005 (David-Lee86/min-com-choc), a genome-scale metabolic model of an organism or community that the file does not name: 6 reactions and 2 genes.

1. deoxynucleoside kinase
   2'-deoxyguanosine + ATP => H+ + dGMP + ADP  (cytosol)
   Genes: bin_005_contig31_16353_16970_-

2. ATP:(d)GMP phosphotransferase
   ATP + dGMP <=> ADP + dGDP  (cytosol)

3. ATP:nucleoside-diphosphate phosphatransferase
   ATP + dGDP => ADP + dGTP  (cytosol)
   Genes: bin_005_contig35_62637_63056_+

4. deoxynucleoside kinase
   2'-deoxyadenosine + ATP => H+ + dAMP + ADP  (cytosol)
   Genes: bin_005_contig31_16353_16970_-

5. ATP:AMP phosphotransferase
   ATP + dAMP => ADP + dADP  (cytosol)

6. ATP:nucleoside-diphosphate phosphatransferase
   ATP + dADP => ADP + dATP  (cytosol)
   Genes: bin_005_contig35_62637_63056_+

Genes: bin_005_contig31_16353_16970_-, bin_005_contig35_62637_63056_+

Subsystem: purine deoxyribonucleosides salvage